One subsystem of output_pathwaytools_ec042 (PaulineGHG/aucomana), a genome-scale metabolic model of an organism or community that the file does not name: 5 reactions and 7 genes.

1. Glucokinase
   D-glucopyranose + ATP => D-glucopyranose 6-phosphate + ADP + H+  (cytosol)
   Genes: EC042_2607

2. glucose-6-phosphate isomerase
   D-glucopyranose 6-phosphate <=> β-D-fructofuranose 6-phosphate  (cytosol)
   Genes: EC042_4395

3. 6-phosphofructokinase isozyme 1
   ATP + β-D-fructofuranose 6-phosphate => H+ + ADP + β-D-fructose 1,6-bisphosphate  (cytosol)
   Genes: (EC042_4290) or (EC042_1888)

4. fructose-bisphosphate aldolase class 2
   β-D-fructose 1,6-bisphosphate <=> glycerone phosphate + D-glyceraldehyde 3-phosphate  (cytosol)
   Genes: (EC042_3134) or (EC042_2329)

5. glycerol-3-phosphate dehydrogenase
   glycerone phosphate + NADH + H+ => sn-glycerol 3-phosphate + NAD+  (cytosol)
   Genes: EC042_3918

Genes: EC042_3918, EC042_4290, EC042_1888, EC042_3134, EC042_2329, EC042_2607, EC042_4395

Subsystem: 1,3-propanediol biosynthesis (engineered)